One subsystem of AGORA2 Streptococcus sanguinis SK1058, a genome-scale metabolic model of Streptococcus sanguinis SK1058, version 2.01: 17 reactions and 24 genes.

- ATP + 5-Phospho-alpha-D-ribose 1-diphosphate → Diphosphate + 1-(5-Phosphoribosyl)-ATP in the cytosol. ATP phosphoribosyltransferase (EC 2.4.2.17), encoded by 888822.3.921_2.peg or 888822.3.922_1.peg.
- H2O + 1-(5-Phosphoribosyl)-ATP → H+ + Diphosphate + 1-(5-Phosphoribosyl)-AMP in the cytosol. phosphoribosyl-ATP pyrophosphatase (EC 3.6.1.31), encoded by 888822.3.929_4.peg.
- H2O + 1-(5-Phosphoribosyl)-AMP → 1-(5-Phosphoribosyl)-5-[(5-phosphoribosylamino)methylideneamino]imidazole-4-carboxamide in the cytosol. phosphoribosyl-AMP cyclohydrolase (EC 3.5.4.19), encoded by 888822.3.928_5.peg.
- 1-(5-Phosphoribosyl)-5-[(5-phosphoribosylamino)methylideneamino]imidazole-4-carboxamide ⇌ 5-[(5-phospho-1-deoxyribulos-1-ylamino)methylideneamino]-1-(5-phosphoribosyl)imidazole-4-carboxamide in the cytosol. 1-(5-phosphoribosyl)-5-[(5-phosphoribosylamino)methylideneamino)imidazole-4-carboxamide isomerase (EC 5.3.1.16), encoded by 888822.3.926_6.peg.
- L-glutamine + 5-[(5-phospho-1-deoxyribulos-1-ylamino)methylideneamino]-1-(5-phosphoribosyl)imidazole-4-carboxamide → 5-Amino-1-(5-Phospho-D-ribosyl)imidazole-4-carboxamide + D-erythro-1-(Imidazol-4-yl)glycerol 3-phosphate + L-glutamate + H+ in the cytosol. Imidazole-glycerol-3-phosphate synthase (EC 2.4.2.-), encoded by 888822.3.925_7.peg.
- D-erythro-1-(Imidazol-4-yl)glycerol 3-phosphate → H2O + 3-(Imidazol-4-yl)-2-oxopropyl phosphate in the cytosol. imidazoleglycerol-phosphate dehydratase (EC 4.2.1.19), encoded by 888822.3.924_8.peg.
- 2-Oxoglutarate + L-Histidinol phosphate ⇌ L-glutamate + 3-(Imidazol-4-yl)-2-oxopropyl phosphate in the cytosol. Histidinol-phosphate aminotransferase (EC 2.6.1.9), encoded by 888822.3.920_9.peg.
- H2O + L-Histidinol phosphate → L-Histidinol + phosphate in the cytosol. histidinol-phosphatase (EC 3.1.3.15), encoded by 888822.3.930_11.peg.
- H2O + L-Histidinol + 2 NAD+ → 3 H+ + L-histidine + 2 NADH in the cytosol. histidinol dehydrogenase (EC 1.1.1.23), encoded by 888822.3.923_15.peg.
- L-histidine → Ammonium + Urocanate in the cytosol. Histidase (EC 4.3.1.3), encoded by (WP_032915549.1 or HMPREF9395_RS10660) or eutA [WP_002901064.1].
- H2O + Urocanate → 4-Imidazolone-5-propanoate in the cytosol. Urocanase (EC 4.2.1.49), encoded by HMPREF9395_RS10690 or WP_004189903.1.
- 4-Imidazolone-5-propanoate + H2O → N-Formimidoyl-L-glutamate + H+ in the cytosol. Imidazolonepropionase (EC 3.5.2.7), encoded by WP_002919625.1 or HMPREF9395_RS10695.
- N-Formimidoyl-L-glutamate + H2O + H+ → Formamide + L-glutamate in the cytosol. formimidoylglutamase (EC 3.5.3.8), encoded by HMPREF9395_RS10655 or HMPREF9395_RS00155.
- H+ + L-histidine → CO2 + Histamine in the cytosol. Histidine Decarboxylase (EC 4.1.1.22, 4.1.1.28), encoded by ppc [WP_002899981.1] or HMPREF9395_RS07115.
- L-Histidinol + NAD+ ⇌ H+ + L-Histidinal + NADH in the cytosol. L-histidinol:NAD+ oxidoreductase, encoded by (WP_032915561.1 or HMPREF9395_RS06675) or (WP_032915561.1 or HMPREF9395_RS06675).
- H2O + L-Histidinal + NAD+ → 2 H+ + L-histidine + NADH in the cytosol. L-histidinal:NAD+ oxidoreductase, encoded by (HMPREF9395_RS06675 or WP_032915561.1) or (HMPREF9395_RS06675 or WP_032915561.1).
- H2O + N-Formyl-L-aspartate ⇌ L-aspartate + Formate in the cytosol. N-Formyl-L-aspartate amidohydrolase, encoded by HMPREF9395_RS02685.

Genes: 888822.3.921_2.peg, 888822.3.922_1.peg, HMPREF9395_RS10655, HMPREF9395_RS00155, WP_032915549.1, HMPREF9395_RS10660, eutA, ppc, HMPREF9395_RS07115, 888822.3.923_15.peg, WP_032915561.1, HMPREF9395_RS06675, 888822.3.930_11.peg, 888822.3.920_9.peg, 888822.3.925_7.peg, 888822.3.924_8.peg, WP_002919625.1, HMPREF9395_RS10695, HMPREF9395_RS02685, 888822.3.928_5.peg, 888822.3.929_4.peg, 888822.3.926_6.peg, HMPREF9395_RS10690, WP_004189903.1

Subsystem: Histidine metabolism